One subsystem of blankName (saracardoso/Metabolic_Models), a genome-scale metabolic model of Homo sapiens: 19 reactions and 11 genes.

- linoleoyl-CoA + O2 -> H2O2 + trans,cis,cis-2,9,12-octadecatrienoyl-CoA in the peroxisome. MAR03301 (EC 1.3.3.6), encoded by ACOX3 or ACOX1. PMID 8973539, 10407780, 11356167.
- H2O + trans,cis,cis-2,9,12-octadecatrienoyl-CoA -> (3S)-3-hydroxylinoleoyl-CoA in the peroxisome. MAR03302 (EC 4.2.1.17), encoded by HADHA and EHHADH and ECI1 and ECI2. PMID 9920399, 10407780, 7923814, 9568246.
- (3S)-3-hydroxylinoleoyl-CoA + NAD+ -> 3-oxolinoleoyl-CoA + H+ + NADH in the peroxisome. MAR03304 (EC 1.1.1.35, 1.1.1.211), encoded by ACAA1 and EHHADH and HSD17B4. PMID 7846063.
- 3-oxolinoleoyl-CoA + CoA -> acetyl-CoA + cis,cis-palmito-7,10-dienoyl-CoA in the peroxisome. MAR03305 (EC 2.3.1.16), encoded by ACAA1 and MYO5B. PMID 10407780, 9920399, 7923814, 9568246.
- cis,cis-palmito-7,10-dienoyl-CoA + O2 -> H2O2 + trans,cis,cis-2,7,10-hexadecatrienoyl-CoA in the peroxisome. MAR03306 (EC 1.3.3.6), encoded by ACOX3 or ACOX1. PMID 8973539, 10407780, 11356167.
- H2O + trans,cis,cis-2,7,10-hexadecatrienoyl-CoA -> (3S)-3-hydroxy-cis,cis-palmito-7,10-dienoyl-CoA in the peroxisome. MAR03307 (EC 4.2.1.17), encoded by HADHA and EHHADH and ECI1 and ECI2. PMID 9920399, 9568246, 7923814, 10407780, 7775433, 10407780.
- (3S)-3-hydroxy-cis,cis-palmito-7,10-dienoyl-CoA + NAD+ -> 3-oxo-cis,cis-7,10-hexadecadienoyl-CoA + H+ + NADH in the peroxisome. MAR03309 (EC 1.1.1.35, 1.1.1.211), encoded by ACAA1 and EHHADH and HSD17B4. PMID 10407780, 7775433.
- 3-oxo-cis,cis-7,10-hexadecadienoyl-CoA + CoA -> acetyl-CoA + cis,cis-myristo-5,8-dienoyl-CoA in the peroxisome. MAR03310 (EC 2.3.1.16), encoded by ACAA1 and MYO5B. PMID 10407780, 9568246, 7923814, 9920399, 7775433, 10407780.
- cis,cis-myristo-5,8-dienoyl-CoA + O2 -> H2O2 + trans-2-cis,cis-5,8-tetradecatrienoyl-CoA in the peroxisome. MAR03311 (EC 1.3.3.6), encoded by ACOX3 or ACOX1. PMID 8973539, 10407780, 11356167.
- H2O + trans-2-cis,cis-5,8-tetradecatrienoyl-CoA -> 3(S)-hydroxy-(5Z,8Z)-tetradecadienoyl-CoA in the peroxisome. MAR03312 (EC 4.2.1.17), encoded by HADHA and EHHADH and ECI1 and ECI2. PMID 9920399, 10407780, 7923814, 9568246.
- 3(S)-hydroxy-(5Z,8Z)-tetradecadienoyl-CoA + NAD+ -> 3-oxo-cis,cis-5,8-tetradecadienoyl-CoA + H+ + NADH in the peroxisome. MAR03314 (EC 1.1.1.35, 1.1.1.211), encoded by ACAA1 and EHHADH and HSD17B4. PMID 11451959.
- 3-oxo-cis,cis-5,8-tetradecadienoyl-CoA + CoA -> acetyl-CoA + cis,cis-3,6-dodecadienoyl-CoA in the peroxisome. MAR03315 (EC 2.3.1.16), encoded by ACAA1 and MYO5B. PMID 10407780, 9920399, 7923814, 9568246.
- cis,cis-3,6-dodecadienoyl-CoA -> trans,cis-lauro-2,6-dienoyl-CoA in the peroxisome. MAR03316 (EC 5.3.3.8), encoded by HADHA and EHHADH and ECI1 and ECI2. PMID 10407780. KEGG R04756; MetaNetX MNXR109096.
- H2O + trans,cis-lauro-2,6-dienoyl-CoA -> (3S)-3-hydroxydodec-cis-6-enoyl-CoA in the peroxisome. MAR03317 (EC 4.2.1.17), encoded by HADHA and EHHADH and ECI1 and ECI2. PMID 9920399, 10407780, 7923814, 9568246.
- (3S)-3-hydroxydodec-cis-6-enoyl-CoA + NAD+ -> 3-oxolaur-6-cis-enoyl-CoA + H+ + NADH in the peroxisome. MAR03319 (EC 1.1.1.35, 1.1.1.211), encoded by ACAA1 and EHHADH and HSD17B4.
- 3-oxolaur-6-cis-enoyl-CoA + CoA -> 4-cis-decenoyl-CoA + acetyl-CoA in the peroxisome. MAR03320 (EC 2.3.1.16), encoded by ACAA1 and MYO5B. PMID 7923814, 9920399, 10407780, 9568246.
- 4-cis-decenoyl-CoA -> 2-trans-4-cis-decadienoyl-CoA + 2 H+ in the peroxisome. MAR03321 (EC 1.3.3.6), encoded by ACOX3 or ACOX1. PMID 8973539, 10407780, 11356167.
- 2-trans-4-cis-decadienoyl-CoA + H+ + NADH -> NAD+ + trans-3-decenoyl-CoA in the peroxisome. MAR03322 (EC 1.3.1.34), encoded by DECR1 or DECR2. PMID 7775433, 11356164. MetaNetX MNXR124610.
- (2E)-decenoyl-CoA <-> trans-3-decenoyl-CoA in the peroxisome. MAR03323 (EC 5.3.3.8), encoded by HADHA and EHHADH and ECI1 and ECI2.

Genes: ACOX3, ACOX1, HADHA, EHHADH, ECI1, ECI2, ACAA1, HSD17B4, MYO5B, DECR1, DECR2

Subsystem: Beta oxidation of di-unsaturated fatty acids (n-6) (peroxisomal)